Sphingolipid metabolism in an organism or community that the file does not name
Subsystem of HepG2_ecModel_protConstrained (SysBioChalmers/EnzymeConstrained_humanModels), a genome-scale metabolic model of an organism or community that the file does not name. It holds 6 reactions and 1 gene.
The model file names no subsystems; reactions are grouped by the subsystem or pathway that their identifiers have in BiGG, VMH, KEGG or MetaCyc, so a group may be only a fragment of its pathway.

reaction | equation | compartment | EC | gene rule | PMID
HMR_0781 | H+ + hexadecenal + NADPH => hexadecanal + NADP+ | cytosol | 1.3.1.27 | - | -
HMR_8224 | acetyl-CoA + GD3 => 9-O-acetylated-GD3 + CoA | cytosol | - | SLC33A1 | -
HMR_8226 | acetyl-CoA + GD3 => 9-O-acetylated-GD3 + CoA | Golgi apparatus | - | SLC33A1 | -
HMR_8227 | acetyl-CoA + GT3 => 9-O-acetylated-GT3 + CoA | cytosol | - | SLC33A1 | -
HMR_8228 | acetyl-CoA + GT3 => 9-O-acetylated-GT3 + CoA | Golgi apparatus | - | SLC33A1 | -
HMR_8245 | H2O + SM pool => fatty acid-LD-TG1 pool + sphingosylphosphorylcholine | cytosol | - | - | -